Cardiolipin Biosynthesis CL(18:0/16:1(9Z)/22:5(7Z,10Z,13Z,16Z,19Z)/18:1(9Z)) (SMP0289703)

Organism: Mus musculus
Category: Metabolite Pathway / Metabolic

Description
Cardiolipin (CL) is an important component of the inner mitochondrial membrane where it constitutes about 20% of the total lipid composition. It is essential for the optimal function of numerous enzymes that are involved in mitochondrial energy metabolism (Wikipedia). Cardiolipin biosynthesis occurs mainly in the mitochondria, but there also exists an alternative synthesis route for CDP-diacylglycerol that takes place in the endoplasmic reticulum. This second route may supplement this pathway. All membrane-localized enzymes are coloured dark green in the image. First, dihydroxyacetone phosphate (or glycerone phosphate) from glycolysis is used by the cytosolic enzyme glycerol-3-phosphate dehydrogenase [NAD(+)] to synthesize sn-glycerol 3-phosphate. Second, the mitochondrial outer membrane enzyme glycerol-3-phosphate acyltransferase esterifies an acyl-group to the sn-1 position of sn-glycerol 3-phosphate to form 1-acyl-sn-glycerol 3-phosphate (lysophosphatidic acid or LPA). Third, the enzyme 1-acyl-sn-glycerol-3-phosphate acyltransferase converts LPA into phosphatidic acid (PA or 1,2-diacyl-sn-glycerol 3-phosphate) by esterifying an acyl-group to the sn-2 position of the glycerol backbone. PA is then transferred to the inner mitochondrial membrane to continue cardiolipin synthesis. Fourth, magnesium-dependent phosphatidate cytidylyltransferase catalyzes the conversion of PA into CDP-diacylglycerol. Fifth, CDP-diacylglycerol--glycerol-3-phosphate 3-phosphatidyltransferase synthesizes phosphatidylglycerophosphate (PGP). Sixth, phosphatidylglycerophosphatase and protein-tyrosine phosphatase dephosphorylates PGP to form phosphatidylglycerol (PG). Last, cardiolipin synthase catalyzes the synthesis of cardiolipin by transferring a phosphatidyl group from a second CDP-diacylglycerol to PG. It requires a divalent metal cation cofactor.

References
PMID 3027100, PMID 3755721, PMID 3015943, PMID 1721057, PMID 16682971, PMID 16141072